Results_151006_Aerobic_0.25_iMM904_NADcorrected_1127_FTHFLm_g_m_n_c (tlawrence3/Tasmanian-Devil): Exchange and demand reactions
Organism: Saccharomyces cerevisiae S288C
146 reactions.

Boundary reactions, extracellular space, both ways: 1 3 beta D Glucan; 2_Hydroxybutyrate; 2 methylbutyl acetate; 2_methylbutyraldehyde; 2 methyl 1 butanol; 2_methylpropanal; 2_phenylethanol; 3 Carboxy 3 hydroxy 4 methylpentanoate; 3_Methylbutanal; S 3 Methyl 2 oxopentanoate; 4_Aminobutanoate; 4_Aminobenzoate; 5 Amino 4 oxopentanoate; N N bisformyl dityrosine; L_Arabinitol; Acetate; Acetaldehyde; Acetic_ester; Adenine; Adenosine; 2_Oxoglutarate; L_Alanine; Allantoin; Allantoate; S Adenosyl L methionine; L_Arabinose; L_Arginine; L_Asparagine; L_Aspartate; R R 2 3 Butanediol; Choline; Citrate; CO2; Cytosine; L_Cysteine; Cytidine; Deoxyadenosine; Decanoate n C100; Deoxycytidine; Dodecanoate n C120; Deoxyguanosine; Deoxyinosine; dTTP; Deoxyuridine; episterol; episterol ester yeast specific; Ergosterol; ergosterol ester yeast specific; Ethanolamine; Ethanol; fecosterol; fecosterol ester yeast specific; FMN; Formate; D_Fructose; Fumarate; sn Glycero 3 phosphocholine; sn Glycero 3 phospho 1 inositol; D_Galactose; D_Galacturonate; D Glucosamine 6 phosphate; Glycolaldehyde; D_Glucose; L_Glutamine; L_Glutamate; Glyoxylate; Glycine; Glycerol; Guanosine; Oxidized_glutathione; Reduced_glutathione; Guanine; Hexadecanoate n C160; Hexadecenoate n C161; hexacosanoate n C260; L_Histidine; Hypoxanthine; isoamyl_acetate; Isoamyl_alcohol; isobutyl_acetate; isobutyl_alcohol; Indole 3 acetaldehyde; L_Isoleucine; Indole 3 ethanol; myo_Inositol; Inosine; D_Lactate; L_Lactate; Lanosterol; lanosterol ester yeast specific; L_Leucine; L_Lysine; L_Malate; Maltose; D_Mannose; Melibiose; L_Methionine; Nicotinate; Nicotinamide adenine dinucleotide phosphate; NMN; Oxaloacetate; octadecanoate n C180; octadecenoate n C181; octadecadienoate n C182; Ornithine; Phenylacetaldehyde; Adenosine 3 5 bisphosphate; Phosphatidylcholine yeast specific; Pectin; L_Phenylalanine; Phenethyl_acetate; R Pantothenate; L_Proline; phosphatidyl 1D myo inositol yeast specific; Putrescine; Pyruvate; D_Ribose; Riboflavin; D_Sorbitol; L_Sorbitol; L_Serine; Spermidine; Spermine; L_Sorbose; Succinate; Sucrose; Thiamin; Thiamin_monophosphate; Thiamine_diphosphate; L_Threonine; Thymine; Thymidine; Trehalose; L_Tryptophan; tetradecanoate n C140; L_Tyrosine; Uracil; Urea; Uridine; L_Valine; Xanthine; Xanthosine; D_Xylose; Xylitol; zymosterol; zymosterol ester yeast specific.